One subsystem of Path2Models BMID000000140923, a genome-scale metabolic model of Mycobacterium tuberculosis (strain ATCC 25177 / H37Ra): 8 reactions and 51 genes.
The model assigns no subsystems; reactions are grouped by the KEGG pathway of their KEGG reaction, so a group may be only a fragment of its pathway. Arrows are two-way because the pipeline did not curate directions.

reaction | equation | compartment | EC | gene rule | PMID
(S)-3-Hydroxybutanoyl-CoA hydro-lyase | H2O + crotonoyl-CoA(4-) <-> (S)-3-hydroxybutanoyl-CoA(4-) | intracellular | 4.2.1.-, 4.2.1.116, 4.2.1.17, 4.2.1.55 | MRA_0230 or MRA_0461 or MRA_0641 or MRA_0683 or MRA_0685 or MRA_0868 or MRA_0912 or MRA_0978 or MRA_1080 or MRA_1081 or MRA_1151 or MRA_1152 or MRA_1481 or MRA_1945 or MRA_2511 or MRA_2707 or MRA_2854 or MRA_3071 or MRA_3413 or MRA_3414 or MRA_3555 or MRA_3589 or MRA_3814 or MetaCyc_GJ8N_1183_MONOMER or MetaCyc_GJ8N_3522_MONOMER or MetaCyc_GJ8N_3523_MONOMER | -
(S)-3-Hydroxybutanoyl-CoA:NAD+ oxidoreductase | H(+) + NADH(2-) + acetoacetyl-CoA(4-) <-> (S)-3-hydroxybutanoyl-CoA(4-) + NAD(+) | intracellular | 1.1.1.157, 1.1.1.211, 1.1.1.35 | MRA_0868 or MRA_0474 or MRA_1725 | -
4-Trimethylammoniobutanal:NAD+ 1-oxidoreductase | H2O + NAD(+) + 4-trimethylammoniobutanal <-> 2 H(+) + NADH(2-) + 4-(trimethylammonio)butanoate | intracellular | 1.2.1.3, 1.2.1.47 | MRA_0154 or MRA_0231 or MRA_0464 or MRA_0777 | -
Butanoyl-CoA:(acceptor) 2,3-oxidoreductase | H(+) + NADH(2-) + crotonoyl-CoA(4-) <-> butanoyl-CoA + NAD(+) | intracellular | 1.3.1.44, 1.3.8.1, 1.3.99.2 | MRA_0138 or MRA_0162 or MRA_0239 or MRA_0982 or MRA_1690 or MRA_3173 | -
Acetyl-CoA:acetyl-CoA C-acetyltransferase | CoA + acetoacetyl-CoA(4-) <-> 2 acetyl-CoA(4-) | intracellular | 2.3.1.16, 2.3.1.9 | MRA_0252 or MRA_0867 or MRA_0921 or MRA_1084 or MRA_1145 or MRA_1331 or MRA_1878 or MRA_3562 or MRA_3585 or MRA_3595 | -
R04313 | 2 H2O + Protein N6,N6,N6-trimethyl-L-lysine <-> N(6),N(6),N(6)-trimethyl-L-lysine + 2 protein polypeptide chain | intracellular | 3.4.-.- | MRA_2563 | -
Glutaryl-CoA:(acceptor) 2,3-oxidoreductase (decarboxylating) | CO(2) + crotonoyl-CoA(4-) + a reduced electron-transfer flavoprotein <-> Electron-transferring flavoprotein + glutaryl-CoA(5-) | intracellular | 1.3.8.6, 1.3.99.7 | MRA_0406 | -
Glutaryl-CoA:dihydrolipoamide S-succinyltransferase | dihydrolipoylprotein + glutaryl-CoA(5-) <-> CoA + [Dihydrolipoyllysine-residue succinyltransferase] S-glutaryldihydrolipoyllysine | intracellular | 2.3.1.61 | MRA_2231 | -

Subsystem: Lysine degradation